# Purine metabolism - Bacillus pumilus MTCC B6033
KEGG pathway bpum00230
Organism: Bacillus pumilus MTCC B6033 (Prokaryotes > Bacteria > Bacilli > Bacillus)
Genes are placed on KEGG's reference pathway by orthology. The organism may not use every step.
Only part of this genome's gene assignments is listed here.
Class: Metabolism > Nucleotide metabolism

## De novo purine biosynthesis, PRPP + glutamine => IMP (module M00048, complete in this genome)
(1) 5-Phospho-alpha-D-ribose 1-diphosphate + L-Glutamine => 5-Phosphoribosylamine. 5-Phosphoribosylamine + Diphosphate + L-Glutamate <=> L-Glutamine + 5-Phospho-alpha-D-ribose 1-diphosphate + H2O (R01072, EC 2.4.2.14). Catalysed by amidophosphoribosyltransferase: BW16_03335.
(2) 5-Phosphoribosylamine => 5'-Phosphoribosylglycinamide. ATP + 5-Phosphoribosylamine + Glycine <=> ADP + Orthophosphate + 5'-Phosphoribosylglycinamide (R04144, EC 6.3.4.13). Catalysed by phosphoribosylamine---glycine ligase: BW16_03355.
(3) 5'-Phosphoribosylglycinamide => 5'-Phosphoribosyl-N-formylglycinamide. 10-Formyltetrahydrofolate + 5'-Phosphoribosylglycinamide <=> Tetrahydrofolate + 5'-Phosphoribosyl-N-formylglycinamide (R04325, EC 2.1.2.2). Catalysed by phosphoribosylglycinamide formyltransferase 1: BW16_03345.
(4) 5'-Phosphoribosyl-N-formylglycinamide => 2-(Formamido)-N1-(5'-phosphoribosyl)acetamidine. ATP + 5'-Phosphoribosyl-N-formylglycinamide + L-Glutamine + H2O <=> ADP + Orthophosphate + 2-(Formamido)-N1-(5'-phosphoribosyl)acetamidine + L-Glutamate (R04463, EC 6.3.5.3). Catalysed by phosphoribosylformylglycinamidine synthase subunit PurS: BW16_03320; phosphoribosylformylglycinamidine synthase subunit PurQ / glutaminase: BW16_03325; phosphoribosylformylglycinamidine synthase subunit PurL: BW16_03330.
(5) 2-(Formamido)-N1-(5'-phosphoribosyl)acetamidine => Aminoimidazole ribotide. ATP + 2-(Formamido)-N1-(5'-phosphoribosyl)acetamidine <=> ADP + Orthophosphate + Aminoimidazole ribotide (R04208, EC 6.3.3.1). Catalysed by phosphoribosylformylglycinamidine cyclo-ligase: BW16_03340.
(6) Aminoimidazole ribotide => 5-Carboxyamino-1-(5-phospho-D-ribosyl)imidazole. ATP + Aminoimidazole ribotide + HCO3- <=> ADP + Orthophosphate + 5-Carboxyamino-1-(5-phospho-D-ribosyl)imidazole (R07404, EC 6.3.4.18). Catalysed by 5-(carboxyamino)imidazole ribonucleotide synthase: BW16_03305.
(7) 5-Carboxyamino-1-(5-phospho-D-ribosyl)imidazole <=> 1-(5-Phospho-D-ribosyl)-5-amino-4-imidazolecarboxylate (R07405, EC 5.4.99.18). Catalysed by 5-(carboxyamino)imidazole ribonucleotide mutase: BW16_03300.
(8) 1-(5-Phospho-D-ribosyl)-5-amino-4-imidazolecarboxylate <=> 1-(5'-Phosphoribosyl)-5-amino-4-(N-succinocarboxamide)-imidazole. ATP + 1-(5-Phospho-D-ribosyl)-5-amino-4-imidazolecarboxylate + L-Aspartate <=> ADP + Orthophosphate + 1-(5'-Phosphoribosyl)-5-amino-4-(N-succinocarboxamide)-imidazole (R04591, EC 6.3.2.6). Catalysed by phosphoribosylaminoimidazole-succinocarboxamide synthase: BW16_03315.
(9) 1-(5'-Phosphoribosyl)-5-amino-4-(N-succinocarboxamide)-imidazole <=> 1-(5'-Phosphoribosyl)-5-amino-4-imidazolecarboxamide. 1-(5'-Phosphoribosyl)-5-amino-4-(N-succinocarboxamide)-imidazole <=> Fumarate + 1-(5'-Phosphoribosyl)-5-amino-4-imidazolecarboxamide (R04559, EC 4.3.2.2). Catalysed by adenylosuccinate lyase: BW16_03310.
(10) 1-(5'-Phosphoribosyl)-5-amino-4-imidazolecarboxamide => 1-(5'-Phosphoribosyl)-5-formamido-4-imidazolecarboxamide. 10-Formyltetrahydrofolate + 1-(5'-Phosphoribosyl)-5-amino-4-imidazolecarboxamide <=> Tetrahydrofolate + 1-(5'-Phosphoribosyl)-5-formamido-4-imidazolecarboxamide (R04560, EC 2.1.2.3). Catalysed by phosphoribosylaminoimidazolecarboxamide formyltransferase / IMP cyclohydrolase: purH (BW16_03350).
(11) 1-(5'-Phosphoribosyl)-5-formamido-4-imidazolecarboxamide <=> IMP. IMP + H2O <=> 1-(5'-Phosphoribosyl)-5-formamido-4-imidazolecarboxamide (R01127, EC 3.5.4.10). Catalysed by phosphoribosylaminoimidazolecarboxamide formyltransferase / IMP cyclohydrolase: purH.

## Guanine ribonucleotide biosynthesis, IMP => GDP,GTP (module M00050, complete in this genome)
(1) IMP => Xanthosine 5'-phosphate. IMP + NAD+ + H2O <=> Xanthosine 5'-phosphate + NADH + H+ (R01130, EC 1.1.1.205). Catalysed by IMP dehydrogenase: BW16_00075.
(2) Xanthosine 5'-phosphate => GMP. ATP + Xanthosine 5'-phosphate + Ammonia <=> AMP + Diphosphate + GMP (R01230, EC 6.3.5.2). Catalysed by GMP synthase (glutamine-hydrolysing): BW16_03185. Alternatively: ATP + Xanthosine 5'-phosphate + L-Glutamine + H2O <=> AMP + Diphosphate + GMP + L-Glutamate (R01231, EC 6.3.5.2). Catalysed by GMP synthase (glutamine-hydrolysing): BW16_03185.
(3) GMP <=> GDP. ATP + GMP <=> ADP + GDP (R00332, EC 2.7.4.8). Catalysed by guanylate kinase: BW16_08200.
(4) GDP <=> GTP. ATP + GDP <=> ADP + GTP (R00330, EC 2.7.4.6). Catalysed by nucleoside-diphosphate kinase: BW16_10930.

## Adenine ribonucleotide biosynthesis, IMP => ADP,ATP (module M00049, complete in this genome)
(1) IMP => N6-(1,2-Dicarboxyethyl)-AMP. GTP + IMP + L-Aspartate <=> GDP + Orthophosphate + N6-(1,2-Dicarboxyethyl)-AMP (R01135, EC 6.3.4.4). Catalysed by adenylosuccinate synthase: BW16_19630.
(2) N6-(1,2-Dicarboxyethyl)-AMP => AMP. N6-(1,2-Dicarboxyethyl)-AMP <=> Fumarate + AMP (R01083, EC 4.3.2.2). Catalysed by adenylosuccinate lyase: BW16_03310.
(3) AMP <=> ADP. ATP + AMP <=> 2 ADP (R00127, EC 2.7.4.3). Catalysed by adenylate kinase: BW16_00835.
(4) ADP <=> ATP. ATP + NDP <=> ADP + Nucleoside triphosphate (R00331, EC 2.7.4.6). Catalysed by nucleoside-diphosphate kinase: BW16_10930.

## Deoxyribonucleotide biosynthesis, ADP/GDP/CDP/UDP => dATP/dGTP/dCTP/dUTP (module M00053, complete in this genome)
(1) ADP => dADP. dADP + Thioredoxin disulfide + H2O <=> Thioredoxin + ADP (R02017, EC 1.17.4.1). Catalysed by ribonucleoside-diphosphate reductase alpha chain: BW16_09025; ribonucleoside-diphosphate reductase beta chain: BW16_09030.
(2) dADP <=> dATP. ATP + dADP <=> ADP + dATP (R01137, EC 2.7.4.6). Catalysed by nucleoside-diphosphate kinase: BW16_10930.
(3) New starting compound: GDP => dGDP. dGDP + Thioredoxin disulfide + H2O <=> GDP + Thioredoxin (R02019, EC 1.17.4.1). Catalysed by ribonucleoside-diphosphate reductase alpha chain: BW16_09025; ribonucleoside-diphosphate reductase beta chain: BW16_09030.
(4) dGDP <=> dGTP. ATP + dGDP <=> ADP + dGTP (R01857, EC 2.7.4.6). Catalysed by nucleoside-diphosphate kinase: BW16_10930.
(5) New starting compound: CDP => dCDP. dCDP + Thioredoxin disulfide + H2O <=> Thioredoxin + CDP (R02024, EC 1.17.4.1). Catalysed by ribonucleoside-diphosphate reductase alpha chain: BW16_09025; ribonucleoside-diphosphate reductase beta chain: BW16_09030.
(6) dCDP => dCTP. ATP + dCDP <=> ADP + dCTP (R02326, EC 2.7.4.6). Catalysed by nucleoside-diphosphate kinase: BW16_10930.
(7) New starting compound: UDP => dUDP. dUDP + Thioredoxin disulfide + H2O <=> Thioredoxin + UDP (R02018, EC 1.17.4.1). Catalysed by ribonucleoside-diphosphate reductase alpha chain: BW16_09025; ribonucleoside-diphosphate reductase beta chain: BW16_09030.
(8) dUDP => dUTP. ATP + dUDP <=> ADP + dUTP (R02331, EC 2.7.4.6). Catalysed by nucleoside-diphosphate kinase: BW16_10930.

## Adenine ribonucleotide degradation, AMP => Urate (module M00958, partly present)
(1) AMP => IMP. Reaction R00181.
(2) IMP => Inosine. IMP + H2O <=> Inosine + Orthophosphate (R01126, EC 3.1.3.5). Catalysed by 5'-nucleotidase: BW16_15680; 2',3'-cyclic-nucleotide 2'-phosphodiesterase / 3'-nucleotidase / 5'-nucleotidase: cpdB (BW16_03895).
(3) From the substrate of step 1: AMP => Adenosine. AMP + H2O <=> Adenosine + Orthophosphate (R00183, EC 3.1.3.5). Catalysed by 5'-nucleotidase: BW16_15680; 2',3'-cyclic-nucleotide 2'-phosphodiesterase / 3'-nucleotidase / 5'-nucleotidase: cpdB.
(4) Adenosine => Inosine. Adenosine + H2O <=> Inosine + Ammonia (R01560, EC 3.5.4.4). Catalysed by purine-nucleoside/S-methyl-5'-thioadenosine phosphorylase / adenosine deaminase: BW16_08035.
(5) Inosine <=> Hypoxanthine. Inosine + Orthophosphate <=> Hypoxanthine + alpha-D-Ribose 1-phosphate (R01863, EC 2.4.2.1). Catalysed by purine-nucleoside phosphorylase: BW16_11305; purine-nucleoside phosphorylase: BW16_10330; purine-nucleoside/S-methyl-5'-thioadenosine phosphorylase / adenosine deaminase: BW16_08035.
(6) Hypoxanthine => Xanthine. Reaction R01768 or R01769.
(7) Xanthine => Urate. Reaction R02103 or R02107.

## Guanine ribonucleotide degradation, GMP => Urate (module M00959, partly present)
(1) GMP => Guanosine. GMP + H2O <=> Guanosine + Orthophosphate (R01227, EC 3.1.3.5). Catalysed by 5'-nucleotidase: BW16_15680; 2',3'-cyclic-nucleotide 2'-phosphodiesterase / 3'-nucleotidase / 5'-nucleotidase: cpdB.
(2) Guanosine <=> Guanine. Guanosine + Orthophosphate <=> Guanine + alpha-D-Ribose 1-phosphate (R02147, EC 2.4.2.1). Catalysed by purine-nucleoside phosphorylase: BW16_11305; purine-nucleoside phosphorylase: BW16_10330; purine-nucleoside/S-methyl-5'-thioadenosine phosphorylase / adenosine deaminase: BW16_08035.
(3) Guanine => Xanthine. Guanine + H2O <=> Xanthine + Ammonia (R01676, EC 3.5.4.3). Catalysed by guanine deaminase: BW16_06870.
(4) Xanthine => Urate. Reaction R02103 or R02107.

## Further reactions
- D-Ribose 5-phosphate => 5-Phospho-alpha-D-ribose 1-diphosphate. ATP + D-Ribose 5-phosphate <=> AMP + 5-Phospho-alpha-D-ribose 1-diphosphate (R01049, EC 2.7.6.1). Catalysed by ribose-phosphate pyrophosphokinase: BW16_00325.
- 1-(5'-Phosphoribosyl)-5-amino-4-imidazolecarboxamide <=> 5-Amino-4-imidazolecarboxyamide. 1-(5'-Phosphoribosyl)-5-amino-4-imidazolecarboxamide + Diphosphate <=> 5-Amino-4-imidazolecarboxyamide + 5-Phospho-alpha-D-ribose 1-diphosphate (R04378, EC 2.4.2.7). Catalysed by adenine phosphoribosyltransferase: BW16_13020.
- Adenine => Hypoxanthine. Adenine + H2O <=> Hypoxanthine + Ammonia (R01244, EC 3.5.4.2). Catalysed by adenine deaminase: BW16_03400, BW16_07575.
- Hypoxanthine => IMP. IMP + Diphosphate <=> Hypoxanthine + 5-Phospho-alpha-D-ribose 1-diphosphate (R01132, EC 2.4.2.8). Catalysed by hypoxanthine phosphoribosyltransferase: BW16_00420.
- Adenine <=> Deoxyadenosine. Deoxyadenosine + Orthophosphate <=> Adenine + 2-Deoxy-D-ribose 1-phosphate (R02557, EC 2.4.2.1). Catalysed by purine-nucleoside phosphorylase: BW16_11305; purine-nucleoside phosphorylase: BW16_10330.
- Deoxyadenosine => dAMP. ATP + Deoxyadenosine <=> ADP + dAMP (R02089, EC 2.7.1.76). Catalysed by deoxyadenosine/deoxycytidine kinase: BW16_00115.
- dAMP <=> dADP. ATP + dAMP <=> ADP + dADP (R01547, EC 2.7.4.3). Catalysed by adenylate kinase: BW16_00835.
- dAMP <=> Deoxyadenosine. dAMP + H2O <=> Deoxyadenosine + Orthophosphate (R02088, EC 3.1.3.5). Catalysed by 5'-nucleotidase: BW16_15680; 2',3'-cyclic-nucleotide 2'-phosphodiesterase / 3'-nucleotidase / 5'-nucleotidase: cpdB.
- Deoxyinosine <=> Hypoxanthine. Deoxyinosine + Orthophosphate <=> Hypoxanthine + 2-Deoxy-D-ribose 1-phosphate (R02748, EC 2.4.2.1). Catalysed by purine-nucleoside phosphorylase: BW16_11305; purine-nucleoside phosphorylase: BW16_10330.
- AMP <=> Adenine. AMP + Diphosphate <=> Adenine + 5-Phospho-alpha-D-ribose 1-diphosphate (R00190, EC 2.4.2.7). Catalysed by adenine phosphoribosyltransferase: BW16_13020.
- Adenosine <=> Adenine. Adenosine + Orthophosphate <=> Adenine + alpha-D-Ribose 1-phosphate (R01561, EC 2.4.2.1). Catalysed by purine-nucleoside phosphorylase: BW16_11305; purine-nucleoside phosphorylase: BW16_10330; purine-nucleoside/S-methyl-5'-thioadenosine phosphorylase / adenosine deaminase: BW16_08035.
- Xanthine => Xanthosine 5'-phosphate. Xanthosine 5'-phosphate + Diphosphate <=> Xanthine + 5-Phospho-alpha-D-ribose 1-diphosphate (R02142, EC 2.4.2.22, 2.4.2.8). Catalysed by hypoxanthine phosphoribosyltransferase: BW16_00420; xanthine phosphoribosyltransferase: BW16_10635.
- Xanthosine 5'-phosphate => Xanthosine. Xanthosine 5'-phosphate + H2O <=> Xanthosine + Orthophosphate (R02719, EC 3.1.3.5). Catalysed by 5'-nucleotidase: BW16_15680; 2',3'-cyclic-nucleotide 2'-phosphodiesterase / 3'-nucleotidase / 5'-nucleotidase: cpdB.
- Xanthosine <=> Xanthine. Xanthosine + Orthophosphate <=> Xanthine + alpha-D-Ribose 1-phosphate (R02297, EC 2.4.2.1). Catalysed by purine-nucleoside phosphorylase: BW16_11305; purine-nucleoside phosphorylase: BW16_10330.
- (S)-Ureidoglycine => Glycine + Oxalureate. (S)-Ureidoglycine + Glyoxylate <=> Glycine + Oxalureate (R10908, EC 2.6.1.112). Catalysed by (S)-ureidoglycine---glyoxylate transaminase: BW16_15705.
- Guanine => GMP. GMP + Diphosphate <=> Guanine + 5-Phospho-alpha-D-ribose 1-diphosphate (R01229, EC 2.4.2.22, 2.4.2.8). Catalysed by hypoxanthine phosphoribosyltransferase: BW16_00420; xanthine phosphoribosyltransferase: BW16_10635.
- dGTP => dGMP. dGTP + H2O <=> dGMP + Diphosphate (R01855, EC 3.6.1.-). Catalysed by XTP/dITP diphosphohydrolase: BW16_13470.
- dGMP <=> Deoxyguanosine. dGMP + H2O <=> Deoxyguanosine + Orthophosphate (R01968, EC 3.1.3.5). Catalysed by 5'-nucleotidase: BW16_15680; 2',3'-cyclic-nucleotide 2'-phosphodiesterase / 3'-nucleotidase / 5'-nucleotidase: cpdB.
- Deoxyguanosine <=> dGMP. ATP + Deoxyguanosine <=> ADP + dGMP (R01967, EC 2.7.1.113). Catalysed by deoxyguanosine kinase: BW16_00120.
- dGMP <=> dGDP. ATP + dGMP <=> ADP + dGDP (R02090, EC 2.7.4.8). Catalysed by guanylate kinase: BW16_08200.
- N6-Succino-2-amino-2'-deoxyadenylate => dZMP. N6-Succino-2-amino-2'-deoxyadenylate <=> dZMP + Fumarate (R12851, EC 4.3.2.2). Catalysed by adenylosuccinate lyase: BW16_03310.
- dZMP => dZDP. dZMP + ATP <=> dZDP + ADP (R12852, EC 2.7.4.8). Catalysed by guanylate kinase: BW16_08200.
- dZDP => dZTP. dZDP + ATP <=> dZTP + ADP (R12853, EC 2.7.4.6). Catalysed by nucleoside-diphosphate kinase: BW16_10930.
- Deoxyguanosine <=> Guanine. Deoxyguanosine + Orthophosphate <=> Guanine + 2-Deoxy-D-ribose 1-phosphate (R01969, EC 2.4.2.1). Catalysed by purine-nucleoside phosphorylase: BW16_11305; purine-nucleoside phosphorylase: BW16_10330.
- GTP => Guanosine 3'-diphosphate 5'-triphosphate. ATP + GTP <=> AMP + Guanosine 3'-diphosphate 5'-triphosphate (R00429, EC 2.7.6.5). Catalysed by GTP diphosphokinase / guanosine-3',5'-bis(diphosphate) 3'-diphosphatase: BW16_13015; GTP pyrophosphokinase: BW16_06185, BW16_18520.
- Guanosine 3',5'-bis(diphosphate) <=> GDP. Guanosine 3',5'-bis(diphosphate) + H2O <=> GDP + Diphosphate (R00336, EC 3.1.7.2). Catalysed by GTP diphosphokinase / guanosine-3',5'-bis(diphosphate) 3'-diphosphatase: BW16_13015.
- IDP <=> ITP. ATP + IDP <=> ADP + ITP (R00722, EC 2.7.4.6). Catalysed by nucleoside-diphosphate kinase: BW16_10930.
- ITP => IMP. ITP + H2O <=> IMP + Diphosphate (R00720, EC 3.6.1.66). Catalysed by XTP/dITP diphosphohydrolase: BW16_13470.
- ADP-ribose => D-Ribose 5-phosphate. ADP-ribose + H2O <=> AMP + D-Ribose 5-phosphate (R01054, EC 3.6.1.13, 3.6.1.-). Catalysed by ADP-ribose diphosphatase: BW16_11355.
- alpha-D-Ribose 1-phosphate <=> D-Ribose 5-phosphate (R01057, EC 5.4.2.2, 5.4.2.7). Catalysed by phosphoglucomutase: BW16_04820; phosphopentomutase: BW16_11310.
- XTP => Xanthosine 5'-phosphate. XTP + H2O <=> Xanthosine 5'-phosphate + Diphosphate (R02720, EC 3.6.1.66). Catalysed by XTP/dITP diphosphohydrolase: BW16_13470.
- dIDP <=> dITP. ATP + dIDP <=> ADP + dITP (R03530, EC 2.7.4.6). Catalysed by nucleoside-diphosphate kinase: BW16_10930.
- dITP => 2'-Deoxyinosine 5'-phosphate. dITP + H2O <=> 2'-Deoxyinosine 5'-phosphate + Diphosphate (R03531, EC 3.6.1.66). Catalysed by XTP/dITP diphosphohydrolase: BW16_13470.
- 2',3'-Cyclic AMP => 3'-AMP. 2',3'-Cyclic AMP + H2O <=> 3'-AMP (R03537, EC 3.1.4.16). Catalysed by 2',3'-cyclic-nucleotide 2'-phosphodiesterase / 3'-nucleotidase / 5'-nucleotidase: cpdB; 2',3'-cyclic-nucleotide 2'-phosphodiesterase: BW16_08870.
- 3'-AMP => Adenosine. 3'-AMP + H2O <=> Adenosine + Orthophosphate (R01562, EC 3.1.3.6). Catalysed by 2',3'-cyclic-nucleotide 2'-phosphodiesterase / 3'-nucleotidase / 5'-nucleotidase: cpdB.
- 2',3'-Cyclic GMP => Guanosine 3'-phosphate. 2',3'-Cyclic GMP + H2O <=> Guanosine 3'-phosphate (R05135, EC 3.1.4.16). Catalysed by 2',3'-cyclic-nucleotide 2'-phosphodiesterase / 3'-nucleotidase / 5'-nucleotidase: cpdB; 2',3'-cyclic-nucleotide 2'-phosphodiesterase: BW16_08870.
- Guanosine 3'-phosphate => Guanosine. Guanosine 3'-phosphate + H2O <=> Guanosine + Orthophosphate (R02148, EC 3.1.3.6). Catalysed by 2',3'-cyclic-nucleotide 2'-phosphodiesterase / 3'-nucleotidase / 5'-nucleotidase: cpdB.
- Sulfate => Adenylyl sulfate. ATP + Sulfate <=> Diphosphate + Adenylyl sulfate (R00529, EC 2.7.7.4). Catalysed by sulfate adenylyltransferase: sat (BW16_08155).
- Adenylyl sulfate => 3'-Phosphoadenylyl sulfate. ATP + Adenylyl sulfate <=> ADP + 3'-Phosphoadenylyl sulfate (R00509, EC 2.7.1.25). Catalysed by adenylylsulfate kinase: BW16_08160.

## Modules complete in this genome
- De novo purine biosynthesis, PRPP + glutamine => IMP (M00048)
- Adenine ribonucleotide biosynthesis, IMP => ADP,ATP (M00049)
- Guanine ribonucleotide biosynthesis, IMP => GDP,GTP (M00050)
- Deoxyribonucleotide biosynthesis, ADP/GDP/CDP/UDP => dATP/dGTP/dCTP/dUTP (M00053)
- PRPP biosynthesis, ribose-5P => PRPP (M00005)
